One subsystem of Staphylococcus_aureus_subsp._aureus_USA300_TCH1516_GCF_000017085.1 (wupeng1998/PEAR), a genome-scale metabolic model of Staphylococcus aureus subsp. aureus USA300: 5 reactions and 6 genes.
The model file names no subsystems; reactions are grouped by the subsystem or pathway that their identifiers have in BiGG, VMH, KEGG or MetaCyc, so a group may be only a fragment of its pathway.

reaction | equation | compartment | EC | gene rule | PMID
Nitrite Reductase (NADH) | 5 H+ + 3 Nicotinamide adenine dinucleotide - reduced + Nitrite → 2 H2O + 3 Nicotinamide adenine dinucleotide + Ammonium | cytosol | 1.7.1.15, 1.7.1.4 | WP_000448222.1 and WP_001118736.1 | -
Thioredoxin reductase (NADPH) | H+ + Nicotinamide adenine dinucleotide phosphate - reduced + Oxidized thioredoxin → Nicotinamide adenine dinucleotide phosphate + Reduced thioredoxin | cytosol | 1.6.4.5, 1.8.1.8, 1.8.1.9 | WP_000134963.1 or WP_001289614.1 or WP_001174260.1 | -
ATP synthase (four protons for one ATP) | ADP [cytosol] + 4 H+ [extracellular space] + Phosphate [cytosol] → ATP [cytosol] + H2O [cytosol] + 3 H+ [cytosol] | several | 3.6.3.14 | WP_000511135.1 | - Closed in the default model.
Succinate dehydrogenase (irreversible) | Ubiquinone-8 + Succinate → Fumarate + Ubiquinol-8 | cytosol | 1.3.5.1 | none (spontaneous) | -
Cytochrome oxidase bd (ubiquinol-8: 2 protons) | 2396 H+ [cytosol] + 599 O2 [cytosol] + 1198 Ubiquinol-8 [cytosol] → 1198 H2O [cytosol] + 2396 H+ [extracellular space] + 1198 Ubiquinone-8 [cytosol] | several | - | - | -

Genes: WP_000448222.1, WP_001118736.1, WP_000134963.1, WP_001289614.1, WP_001174260.1, WP_000511135.1

Subsystem: Oxidative Phosphorylation